Valine, leucine and isoleucine degradation in Lactiplantibacillus plantarum
Subsystem of Lactobacillus plantarum strain DietG20.1.2 (Tjmoutinho/Lactobacillus), a genome-scale metabolic model of Lactiplantibacillus plantarum. It holds 3 reactions and 1 gene.
The model file names no subsystems; reactions are grouped by the subsystem or pathway that their identifiers have in BiGG, VMH, KEGG or MetaCyc, so a group may be only a fragment of its pathway.

1. L-Isoleucine:2-oxoglutarate aminotransferase (rxn01575_c), EC 2.6.1.42
   2-Oxoglutarate + L-Isoleucine <-> L-Glutamate + 3MOP  (cytosol)
   Genes: 1590_._612_._peg_._887

2. L-Valine:2-oxoglutarate aminotransferase (rxn00903_c), EC 2.6.1.42, 2.6.1.6
   2-Oxoglutarate + L-Valine <-> L-Glutamate + 3-Methyl-2-oxobutanoate  (cytosol)
   Genes: 1590_._612_._peg_._887

3. L-Leucine:2-oxoglutarate aminotransferase (rxn00806_c), EC 2.6.1.42, 2.6.1.6, 2.6.1.67
   2-Oxoglutarate + L-Leucine <-> L-Glutamate + 4MOP  (cytosol)
   Genes: 1590_._612_._peg_._887